One subsystem of Lactobacillus plantarum strain NL42 (Tjmoutinho/Lactobacillus), a genome-scale metabolic model of Lactiplantibacillus plantarum: 7 reactions and 4 genes.
The model file names no subsystems; reactions are grouped by the subsystem or pathway that their identifiers have in BiGG, VMH, KEGG or MetaCyc, so a group may be only a fragment of its pathway.

1. D-erythrose 4-phosphate:NAD+ oxidoreductase, EC 1.2.1.72
   H2O + NAD + D-Erythrose4-phosphate => NADH + 2 H+ + 4-Phosphoerythronate  (cytosol)
   Genes: 1590_._146_._peg_._612

2. ATP:pyridoxal 5'-phosphotransferase, EC 2.7.1.35
   ATP + Pyridoxal <=> ADP + Pyridoxal phosphate + H+  (cytosol)
   Genes: 1590_._146_._peg_._475

3. O-Phospho-4-hydroxy-L-threonine phospho-lyase (adding water), EC 4.2.3.1
   H2O + 4-(Phosphonooxy)-threonine => Phosphate + 4-Hydroxy-L-threonine  (cytosol)
   Genes: 1590_._146_._peg_._2366

4. ATP:pyridoxine 5'-phosphotransferase, EC 2.7.1.-, 2.7.1.35
   ATP + Pyridoxol <=> ADP + H+ + Pyridoxine phosphate  (cytosol)
   Genes: 1590_._146_._peg_._475

5. ATP:pyridoxal 5'-phosphotransferase, EC 2.7.1.35
   ATP + PM <=> ADP + H+ + Pyridoxamine phosphate  (cytosol)
   Genes: 1590_._146_._peg_._475

6. O-Phospho-4-hydroxy-L-threonine:2-oxoglutarate aminotransferase, EC 2.6.1.52
   2-Oxoglutarate + 4-(Phosphonooxy)-threonine <=> L-Glutamate + 2-Oxo-3-hydroxy-4-phosphobutanoate  (cytosol)
   Genes: 1590_._146_._peg_._195

7. Pyridoxal 5-phosphate synthase
   L-Glutamine + Glyceraldehyde3-phosphate + D-Ribulose5-phosphate => 3 H2O + Phosphate + Pyridoxal phosphate + L-Glutamate + H+  (cytosol)

Genes: 1590_._146_._peg_._612, 1590_._146_._peg_._475, 1590_._146_._peg_._2366, 1590_._146_._peg_._195

Subsystem: Vitamin B6 metabolism